Biosynthesis of unsaturated fatty acids in Propionibacterium avidum 44067
Subsystem of Path2Models BMID000000142322, a genome-scale metabolic model of Propionibacterium avidum 44067. It holds 7 reactions and 6 genes.
The model assigns no subsystems; reactions are grouped by the KEGG pathway of their KEGG reaction, so a group may be only a fragment of its pathway. Arrows are two-way because the pipeline did not curate directions.

1. R07765, EC 1.3.1.93
   H(+) + NADH(2-) + (2E)-Octadecenoyl-[acp] ⇌ Octadecanoyl-[acyl-carrier protein] + NAD(+)  (intracellular)
   Genes: fabI [PALO_03315]

2. R07762, EC 2.3.1.179, 2.3.1.199, 2.3.1.41
   CO(2) + 3-Oxostearoyl-[acp] + holo-[acyl-carrier protein] ⇌ carboxyacetyl-[acyl-carrier protein] + palmitoyl-[acyl-carrier protein]  (intracellular)
   Genes: PALO_RS06175 [PALO_06140]

3. R07763, EC 1.1.1.100
   H(+) + 3-Oxostearoyl-[acp] + NADPH ⇌ 3-Hydroxyoctadecanoyl-[acp] + NADP(+)  (intracellular)
   Genes: fabG [PALO_03310]

4. R07759, EC 1.1.1.-, 1.1.1.211, 1.1.1.330
   H(+) + 3-oxooctadecanoyl-CoA(4-) + NADPH ⇌ 3-hydroxyoctadecanoyl-CoA(4-) + NADP(+)  (intracellular)
   Genes: fabG [PALO_03310]

5. Stearoyl-CoA hydrolase, EC 3.1.2.2, 3.1.2.20
   H2O + stearoyl-CoA(4-) ⇌ H(+) + CoA + stearate  (intracellular)
   Genes: PALO_RS05930 [PALO_05895]

6. Oleoyl-CoA hydrolase, EC 3.1.2.-, 3.1.2.2, 3.1.2.20
   H2O + oleoyl-CoA(4-) ⇌ H(+) + CoA + oleate  (intracellular)
   Genes: PALO_RS05930 [PALO_05895]

7. Palmitoyl-CoA hydrolase, EC 3.1.2.2, 3.1.2.22
   H2O + palmitoyl-CoA ⇌ H(+) + palmitate + CoA  (intracellular)
   Genes: PALO_RS05930 [PALO_05895] or PALO_RS03025 [PALO_03010] or PALO_RS11150 [PALO_11140]

Genes: fabI, PALO_RS06175, fabG, PALO_RS05930, PALO_RS03025, PALO_RS11150